Path2Models BMID000000140934: Pantothenate and CoA biosynthesis
Organism: Robiginitalea biformata (strain ATCC BAA-864 / HTCC2501 / KCTC 12146)
18 reactions and 27 genes.
The model assigns no subsystems; reactions are grouped by the KEGG pathway of their KEGG reaction, so a group may be only a fragment of its pathway. Arrows are two-way because the pipeline did not curate directions.

- H(+) + 2 pyruvate ⇌ CO(2) + 2-acetyllactate in the intracellular. pyruvate:pyruvate acetaldehydetransferase (decarboxylating) (EC 2.2.1.6, 4.1.3.18), encoded by RB2501_14419 or RB2501_14424 or MetaCyc_GH7G_2236_MONOMER or MetaCyc_GH7G_2237_MONOMER.
- H(+) + 2-acetyllactate + NADPH ⇌ NADP(+) + 2,3-dihydroxy-3-methylbutanoate in the intracellular. 2,3-Dihydroxy-3-methylbutanoate:NADP+ oxidoreductase (isomerizing) (EC 1.1.1.86), encoded by RB2501_14429 or MetaCyc_GH7G_2238_MONOMER.
- 2,3-dihydroxy-3-methylbutanoate ⇌ H2O + 3-methyl-2-oxobutanoate in the intracellular. 2,3-Dihydroxy-3-methylbutanoate hydro-lyase (EC 4.2.1.9), encoded by RB2501_01510 or RB2501_14414 or MetaCyc_GH7G_2235_MONOMER or MetaCyc_GH7G_2895_MONOMER.
- 3-methyl-2-oxobutanoate + L-glutamate ⇌ L-valine zwitterion + 2-oxoglutarate in the intracellular. L-Valine:2-oxoglutarate aminotransferase (EC 2.6.1.42, 2.6.1.6), encoded by RB2501_11167 or RB2501_13634 or MetaCyc_GH7G_1584_MONOMER.
- (6R)-5,10-methylenetetrahydrofolate + H2O + 3-methyl-2-oxobutanoate ⇌ (6S)-5,6,7,8-tetrahydrofolate + 2-dehydropantoate in the intracellular. 5,10-Methylenetetrahydrofolate:3-methyl-2-oxobutanoate hydroxymethyltransferase (EC 2.1.2.11), encoded by RB2501_15784 or MetaCyc_GH7G_2508_MONOMER.
- H(+) + NADPH + 2-dehydropantoate ⇌ NADP(+) + (R)-pantoate in the intracellular. (R)-Pantoate:NADP+ 2-oxidoreductase (EC 1.1.1.169), no gene assigned.
- H(+) + diphosphate(3-) + AMP + (R)-pantothenate ⇌ beta-alanine zwitterion + ATP + (R)-pantoate in the intracellular. (R)-Pantoate:beta-alanine ligase (AMP-forming) (EC 6.3.2.1), encoded by RB2501_07970 or MetaCyc_GH7G_944_MONOMER.
- H(+) + L-aspartate(1-) ⇌ CO(2) + beta-alanine zwitterion in the intracellular. L-aspartate 1-carboxy-lyase (beta-alanine-forming) (EC 4.1.1.11, 4.1.1.15), encoded by RB2501_07965 or MetaCyc_GH7G_943_MONOMER.
- H2O + (R)-pantothenate ⇌ beta-alanine zwitterion + (R)-pantoate in the intracellular. Pantothenate amidohydrolase (EC 3.5.1.22), encoded by RB2501_07970.
- H(+) + N-[(R)-4-phosphonatopantothenoyl]-L-cysteinate ⇌ CO(2) + D-pantetheine 4'-phosphate in the intracellular. N-[(R)-4'-Phosphopantothenoyl]-L-cysteine carboxy-lyase (EC 4.1.1.36), encoded by RB2501_16019 or MetaCyc_GH7G_2555_MONOMER.
- H(+) + D-pantetheine 4'-phosphate + ADP ⇌ pantetheine + ATP in the intracellular. ATP:pantothenate 4'-phosphotransferase (EC 2.7.1.33, 2.7.1.34), encoded by RB2501_08820.
- H(+) + ATP + D-pantetheine 4'-phosphate ⇌ diphosphate(3-) + 3'-dephospho-CoA(2-) in the intracellular. ATP:pantetheine-4'-phosphate adenylyltransferase (EC 2.7.7.3), encoded by RB2501_02275 or MetaCyc_GH7G_3051_MONOMER.
- H(+) + CoA + ADP ⇌ ATP + 3'-dephospho-CoA(2-) in the intracellular. ATP:dephospho-CoA 3'-phosphotransferase (EC 2.7.1.24), encoded by RB2501_15989 or MetaCyc_GH7G_2549_MONOMER.
- H2O + 3'-dephospho-CoA(2-) ⇌ 2 H(+) + AMP + D-pantetheine 4'-phosphate in the intracellular. Dephospho-CoA nucleotidohydrolase (EC 3.6.1.9), encoded by RB2501_02275.
- H(+) + diphosphate(3-) + AMP + N-[(R)-4-phosphonatopantothenoyl]-L-cysteinate ⇌ ATP + (R)-4'-phosphopantothenate + L-cysteine zwitterion in the intracellular. (R)-4'-Phosphopantothenate:L-cysteine ligase (EC 6.3.2.5), encoded by RB2501_16019.
- (R)-4'-phosphopantothenate + L-cysteine zwitterion + CTP(3-) ⇌ H(+) + diphosphate(3-) + CMP + N-[(R)-4-phosphonatopantothenoyl]-L-cysteinate in the intracellular. (R)-4'-Phosphopantothenate:L-cysteine ligase (EC 6.3.2.5), encoded by RB2501_16019 or MetaCyc_GH7G_2555_MONOMER.
- H(+) + N-[(R)-4-phosphonatopantothenoyl]-L-cysteinate + ADP ⇌ ATP + N-[(R)-pantothenoyl]-L-cysteinate in the intracellular. ATP:pantothenate 4'-phosphotransferase (EC 2.7.1.33), encoded by RB2501_08820.
- H(+) + (R)-4'-phosphopantothenate + ADP ⇌ ATP + (R)-pantothenate in the intracellular. ATP:pantothenate 4'-phosphotransferase (EC 2.7.1.33), encoded by RB2501_08820 or MetaCyc_GH7G_1115_MONOMER.

Genes: RB2501_11167, RB2501_13634, MetaCyc_GH7G_1584_MONOMER, RB2501_01510, RB2501_14414, MetaCyc_GH7G_2235_MONOMER, MetaCyc_GH7G_2895_MONOMER, RB2501_14419, RB2501_14424, MetaCyc_GH7G_2236_MONOMER, MetaCyc_GH7G_2237_MONOMER, RB2501_07970, MetaCyc_GH7G_944_MONOMER, RB2501_07965, MetaCyc_GH7G_943_MONOMER, RB2501_15989, MetaCyc_GH7G_2549_MONOMER, RB2501_08820, RB2501_16019, MetaCyc_GH7G_2555_MONOMER, MetaCyc_GH7G_1115_MONOMER, RB2501_15784, MetaCyc_GH7G_2508_MONOMER, RB2501_14429, MetaCyc_GH7G_2238_MONOMER, RB2501_02275, MetaCyc_GH7G_3051_MONOMER